Amino sugar and nucleotide sugar metabolism in an organism or community that the file does not name
Subsystem of AAA041L13_SEED_model (joshamilton/Hamilton_acI_2017), a genome-scale metabolic model of an organism or community that the file does not name. It holds 6 reactions and 4 genes.
The model file names no subsystems; reactions are grouped by the subsystem or pathway that their identifiers have in BiGG, VMH, KEGG or MetaCyc, so a group may be only a fragment of its pathway.

1. Acetyl-CoA:D-glucosamine-1-phosphate N-acetyltransferase, EC 2.3.1.4
   D-Glucosamine1-phosphate + Acetyl-CoA → H+ + N-Acetyl-D-glucosamine1-phosphate + CoA  (cytosol_0)
   Genes: AAA041L13_CDS_1944 and AAA041L13_CDS_1944

2. UTP:N-acetyl-alpha-D-glucosamine-1-phosphate uridylyltransferase, EC 2.7.7.23
   N-Acetyl-D-glucosamine1-phosphate + UTP ⇌ PPi + UDP-N-acetylglucosamine  (cytosol_0)
   Genes: AAA041L13_CDS_1944 and AAA041L13_CDS_1944

3. UDP-N-acetyl-D-glucosamine 4-epimerase, EC 5.1.3.7
   UDP-N-acetylglucosamine ⇌ UDP-N-acetyl-D-galactosamine  (cytosol_0)
   Genes: AAA041L13_CDS_1683

4. UDP-N-acetyl-D-glucosamine 2-epimerase, EC 5.1.3.14
   H2O + UDP-N-acetylglucosamine → UDP + N-Acetyl-D-mannosamine  (cytosol_0)
   Genes: AAA041L13_CDS_2542

5. UDP-N-acetyl-D-glucosamine 2-epimerase, EC 5.1.3.14
   UDP-N-acetylglucosamine ⇌ UDP-N-acetyl-D-mannosamine  (cytosol_0)
   Genes: AAA041L13_CDS_2542

6. CDPglucose 4,6-hydro-lyase, EC 4.2.1.45
   CDP-glucose → H2O + CDP-4-dehydro-6-deoxy-D-glucose  (cytosol_0)
   Genes: AAA041L13_CDS_1976

Genes: AAA041L13_CDS_1944, AAA041L13_CDS_1683, AAA041L13_CDS_2542, AAA041L13_CDS_1976